Prevotella ruminicola (ewi-byte/CowmunityModel): Pyruvate metabolism
Organism: an organism or community that the file does not name
7 reactions and 7 genes.
The model file names no subsystems; reactions are grouped by the subsystem or pathway that their identifiers have in BiGG, VMH, KEGG or MetaCyc, so a group may be only a fragment of its pathway.

reaction | equation | compartment | EC | gene rule | PMID
(S)-Malate:NADP+ oxidoreductase(oxaloacetate-decarboxylating) | NADP + L-Malate => NADPH + CO2 + Pyruvate | cytosol_0 | 1.1.1.40 | fig|81582.3.peg.2065 | -
ATP:pyruvate,water phosphotransferase | H2O + ATP + Pyruvate => Phosphate + AMP + Phosphoenolpyruvate + 3 H+ | cytosol_0 | 2.7.9.2 | fig|81582.3.peg.1126 | -
Acetyl-CoA:formate C-acetyltransferase | Acetyl-CoA + Formate <=> CoA + Pyruvate | cytosol_0 | 2.3.1.54 | fig|81582.3.peg.1191 or fig|81582.3.peg.1190 | -
(R)-Lactate:NAD+ oxidoreductase | NAD + D-Lactate <=> NADH + Pyruvate + H+ | cytosol_0 | 1.1.1.28 | - | -
oxaloacetate carboxy lyase pyruvate forming | Oxaloacetate + H+ => CO2 + Pyruvate | cytosol_0 | 1.1.1.38, 1.1.1.40, 4.1.1.112 | fig|81582.3.peg.2361 | -
S lactate acetaldehyde lyase formate forming | L-Lactate <=> Formate + Acetaldehyde | cytosol_0 | 4.1.2.36 | fig|81582.3.peg.1427 | -
S Lactoylglutathione hydrolase | H2O + (R)-S-Lactoylglutathione => GSH + H+ + D-Lactate | cytosol_0 | 3.1.2.6 | fig|81582.3.peg.2128 | -

Genes: fig|81582.3.peg.1126, fig|81582.3.peg.1191, fig|81582.3.peg.1190, fig|81582.3.peg.2065, fig|81582.3.peg.2361, fig|81582.3.peg.1427, fig|81582.3.peg.2128